# Pantothenate and CoA biosynthesis - Streptococcus pneumoniae Hungary19A 6 (serotype 19A)
KEGG pathway spv00770
Organism: Streptococcus pneumoniae Hungary19A 6 (serotype 19A) (Prokaryotes > Bacteria > Bacilli > Streptococcus)
Projected from a reference pathway through KEGG orthologs, so not all of it need apply to this organism.
Class: Metabolism > Metabolism of cofactors and vitamins

Coenzyme A biosynthesis, pantothenate => CoA (module M00120, complete in this genome):
Step 1: Pantothenate => D-4'-Phosphopantothenate. ATP + Pantothenate <=> ADP + D-4'-Phosphopantothenate (R03018, EC 2.7.1.33). Catalysed by type I pantothenate kinase: coaA (SPH_0937).
Step 2: D-4'-Phosphopantothenate => (R)-4'-Phosphopantothenoyl-L-cysteine. CTP + D-4'-Phosphopantothenate + L-Cysteine <=> CMP + Diphosphate + (R)-4'-Phosphopantothenoyl-L-cysteine (R04231, EC 6.3.2.5). Catalysed by phosphopantothenate---cysteine ligase (CTP): coaB (SPH_1345).
Step 3: (R)-4'-Phosphopantothenoyl-L-cysteine => Pantetheine 4'-phosphate. (R)-4'-Phosphopantothenoyl-L-cysteine <=> Pantetheine 4'-phosphate + CO2 (R03269, EC 4.1.1.36). Catalysed by phosphopantothenoylcysteine decarboxylase: coaC (SPH_1346).
Step 4: Pantetheine 4'-phosphate <=> Dephospho-CoA. ATP + Pantetheine 4'-phosphate <=> Diphosphate + Dephospho-CoA (R03035, EC 2.7.7.3). Catalysed by pantetheine-phosphate adenylyltransferase: coaD (SPH_2111).
Step 5: Dephospho-CoA => CoA. ATP + Dephospho-CoA <=> ADP + CoA (R00130, EC 2.7.1.24). Catalysed by dephospho-CoA kinase: coaE (SPH_1072).

Further reactions:
L-Valine <=> 3-Methyl-2-oxobutanoic acid. L-Valine + 2-Oxoglutarate <=> 3-Methyl-2-oxobutanoic acid + L-Glutamate (R01214, EC 2.6.1.42). Catalysed by branched-chain amino acid aminotransferase: ilvE (SPH_0955).
CoA + Apo-[acyl-carrier protein] => Acyl-carrier protein + Adenosine 3',5'-bisphosphate. CoA + Apo-[acyl-carrier protein] <=> Adenosine 3',5'-bisphosphate + Acyl-carrier protein (R01625, EC 2.7.8.7). Catalysed by holo-[acyl-carrier protein] synthase: acpS (SPH_1803).
Pyruvate => (S)-2-Acetolactate. (S)-2-Acetolactate + CO2 <=> 2 Pyruvate (R00226, EC 2.2.1.6). Catalysed by acetolactate synthase I/II/III large subunit: ilvB (SPH_0551); acetolactate synthase I/III small subunit: ilvN (SPH_0552).
(S)-2-Acetolactate => (R)-2,3-Dihydroxy-3-methylbutanoate. (R)-2,3-Dihydroxy-3-methylbutanoate + NADP+ <=> (S)-2-Acetolactate + NADPH + H+ (R04439, EC 1.1.1.86). Catalysed by ketol-acid reductoisomerase: ilvC (SPH_0553).
(R)-2,3-Dihydroxy-3-methylbutanoate => 3-Methyl-2-oxobutanoic acid. (R)-2,3-Dihydroxy-3-methylbutanoate <=> 3-Methyl-2-oxobutanoic acid + H2O (R04441, EC 4.2.1.9). Catalysed by dihydroxy-acid dehydratase: ilvD (SPH_2318).
Pantetheine => Pantetheine 4'-phosphate. ATP + Pantetheine <=> ADP + Pantetheine 4'-phosphate (R02971, EC 2.7.1.33). Catalysed by type I pantothenate kinase: coaA.
N-((R)-Pantothenoyl)-L-cysteine => (R)-4'-Phosphopantothenoyl-L-cysteine. ATP + N-((R)-Pantothenoyl)-L-cysteine <=> ADP + (R)-4'-Phosphopantothenoyl-L-cysteine (R04391, EC 2.7.1.33). Catalysed by type I pantothenate kinase: coaA.

Modules complete in this genome:
Valine/isoleucine biosynthesis, pyruvate => valine / 2-oxobutanoate => isoleucine (M00019)
Coenzyme A biosynthesis, pantothenate => CoA (M00120)
